Nucleotide salvage pathway in Acidaminococcus fermentans DSM 20731
Subsystem of AGORA 1.03 Acidaminococcus fermentans DSM 20731, a genome-scale metabolic model of Acidaminococcus fermentans DSM 20731. It holds 4 reactions and 4 genes.

1. Adenine Phosphoribosyltransferase, EC 2.4.2.7, 2.4.2.8
   Adenine + 5-Phospho-alpha-D-ribose 1-diphosphate -> AMP + Diphosphate  (cytosol)
   Genes: g.2555.peg.449

2. Guanine Phosphoribosyltransferase, EC 2.4.2.22, 2.4.2.7, 2.4.2.8
   Guanine + 5-Phospho-alpha-D-ribose 1-diphosphate -> GMP + Diphosphate  (cytosol)
   Genes: g.2555.peg.685

3. Hypoxanthine Phosphoribosyltransferase (Hypoxanthine), EC 2.4.2.8
   Hypoxanthine + 5-Phospho-alpha-D-ribose 1-diphosphate -> IMP + Diphosphate  (cytosol)
   Genes: g.2555.peg.685

4. uracil phosphoribosyltransferase, EC 2.4.2.9
   5-Phospho-alpha-D-ribose 1-diphosphate + uracil -> Diphosphate + UMP  (cytosol)
   Genes: (g.2555.peg.1773 or g.2555.peg.707) and g.2555.peg.707